biomass reaction in Arabidopsis thaliana
Subsystem of ArabidopsisCoreModel (ankueken/network_reduction_by_balanced_complexes), a genome-scale metabolic model of Arabidopsis thaliana. It holds 4 reactions.

1. Amino acid composition
   Glutamine + Aspartate + Glutamate + Asparagine + Serine + Cysteine + Threonine + Glycine + Methionine + Proline + Alanine + Arginine + Lysine + Histidine + Isoleucine + Leucine + Phenylalanine + Tryptophan + Tyrosine + Valine →  (cytosol)
   Genes: unknown gene

2. Carbon limiting biomass
   227.347 Starch, X+2 glucose units [chloroplast] + 2.27742 Maltose [cytosol] + 33.8494 Glucose [cytosol] + 0.58559 ATP [cytosol] + 0.61307 Uridine triphosphate [cytosol] + 45.3982 Sucrose [cytosol] + 14.7742 Fructose [cytosol] + 1.15818 Trehalose [cytosol] + 363.883 Cellulose, 2 repeat units [cytosol] + 1.30199 Succinate [mitochondria] + 77.5839 Fumarate [mitochondria] + 38.112 Malate [mitochondria] + 0.31189 Shikimate [chloroplast] + 779.97 Malonyl-acyl-carrier-protein [chloroplast] + 14.6073 Ornithine [chloroplast] + 45.7267 Glutamine [cytosol] + 90.6841 Aspartate [cytosol] + 103.376 Glutamate [cytosol] + 61.8204 Asparagine [cytosol] + 132.782 Serine [cytosol] + 27.9121 Cysteine [cytosol] + 0.15305 GABA, 4-Aminobutyrate [cytosol] + 125.429 Threonine [cytosol] + 245.77 Glycine [cytosol] + 30.3798 Methionine [cytosol] + 5.53164 Urea [mitochondria] + 96.8832 Proline [cytosol] + 0.49638 Cytidine triphosphate [cytosol] + 0.40478 Guanosine triphosphate [cytosol] + 0.68091 2-Deoxyadenosine 5-triphosphate [cytosol] + 0.40366 2-Deoxycytidine 5-triphosphate [cytosol] + 0.37141 2-Deoxyguanosine 5-triphosphate [cytosol] + 0.69281 2-Deoxythymidine 5-triphosphate [cytosol] + 207.461 Alanine [cytosol] + 64.1977 Arginine [cytosol] + 92.8976 Lysine [cytosol] + 29.8197 Histidine [cytosol] + 80.5717 Isoleucine [cytosol] + 142.422 Leucine [cytosol] + 59.6508 Phenylalanine [cytosol] + 15.0859 Tryptophan [cytosol] + 42.3346 Tyrosine [cytosol] + 131.213 Valine [cytosol] → 2673.89 H+, proton [chloroplast] + 779.97 Acyl-carrier protein [chloroplast]
   Genes: unknown gene

3. Nitrogen limiting biomass
   335.543 Starch, X+2 glucose units [chloroplast] + 5.37965 Maltose [cytosol] + 23.5392 Glucose [cytosol] + 0.62086 ATP [cytosol] + 0.65 Uridine triphosphate [cytosol] + 87.0151 Sucrose [cytosol] + 10.6691 Fructose [cytosol] + 2.82436 Trehalose [cytosol] + 363.883 Cellulose, 2 repeat units [cytosol] + 1.62992 Succinate [mitochondria] + 11.5874 Fumarate [mitochondria] + 10.8986 Malate [mitochondria] + 0.19059 Shikimate [chloroplast] + 826.957 Malonyl-acyl-carrier-protein [chloroplast] + 9.64682 Ornithine [chloroplast] + 84.1204 Glutamine [cytosol] + 154.489 Aspartate [cytosol] + 176.895 Glutamate [cytosol] + 110.85 Asparagine [cytosol] + 224.023 Serine [cytosol] + 47.3624 Cysteine [cytosol] + 0.58323 GABA, 4-Aminobutyrate [cytosol] + 204.616 Threonine [cytosol] + 415.158 Glycine [cytosol] + 51.8182 Methionine [cytosol] + 10.3653 Urea [mitochondria] + 164.003 Proline [cytosol] + 0.52628 Cytidine triphosphate [cytosol] + 0.42916 Guanosine triphosphate [cytosol] + 0.72193 2-Deoxyadenosine 5-triphosphate [cytosol] + 0.42798 2-Deoxycytidine 5-triphosphate [cytosol] + 0.39378 2-Deoxyguanosine 5-triphosphate [cytosol] + 0.73455 2-Deoxythymidine 5-triphosphate [cytosol] + 351.016 Alanine [cytosol] + 142.535 Arginine [cytosol] + 159.107 Lysine [cytosol] + 50.5994 Histidine [cytosol] + 136.842 Isoleucine [cytosol] + 241.743 Leucine [cytosol] + 101.656 Phenylalanine [cytosol] + 26.6481 Tryptophan [cytosol] + 71.7365 Tyrosine [cytosol] + 222.618 Valine [cytosol] → 5581.92 H+, proton [chloroplast] + 826.957 Acyl-carrier protein [chloroplast]
   Genes: unknown gene

4. Light limiting biomass
   294.862 Starch, X+2 glucose units [chloroplast] + 2.60958 Maltose [cytosol] + 18.4787 Glucose [cytosol] + 0.58559 ATP [cytosol] + 0.61307 Uridine triphosphate [cytosol] + 30.6684 Sucrose [cytosol] + 12.0349 Fructose [cytosol] + 0.57736 Trehalose [cytosol] + 363.883 Cellulose, 2 repeat units [cytosol] + 0.98709 Succinate [mitochondria] + 67.2073 Fumarate [mitochondria] + 50.9964 Malate [mitochondria] + 0.37924 Shikimate [chloroplast] + 779.97 Malonyl-acyl-carrier-protein [chloroplast] + 1.58654 Ornithine [chloroplast] + 51.2643 Glutamine [cytosol] + 101.038 Aspartate [cytosol] + 116.394 Glutamate [cytosol] + 70.5431 Asparagine [cytosol] + 147.499 Serine [cytosol] + 31.1176 Cysteine [cytosol] + 0.09401 GABA, 4-Aminobutyrate [cytosol] + 136.683 Threonine [cytosol] + 273.483 Glycine [cytosol] + 33.615 Methionine [cytosol] + 2.84043 Urea [mitochondria] + 108.037 Proline [cytosol] + 0.49638 Cytidine triphosphate [cytosol] + 0.40478 Guanosine triphosphate [cytosol] + 0.68091 2-Deoxyadenosine 5-triphosphate [cytosol] + 0.40366 2-Deoxycytidine 5-triphosphate [cytosol] + 0.37141 2-Deoxyguanosine 5-triphosphate [cytosol] + 0.69281 2-Deoxythymidine 5-triphosphate [cytosol] + 230.671 Alanine [cytosol] + 74.6825 Arginine [cytosol] + 103.594 Lysine [cytosol] + 33.2443 Histidine [cytosol] + 89.8269 Isoleucine [cytosol] + 158.771 Leucine [cytosol] + 66.6617 Phenylalanine [cytosol] + 16.871 Tryptophan [cytosol] + 47.0292 Tyrosine [cytosol] + 146.269 Valine [cytosol] → 3125.54 H+, proton [chloroplast] + 779.97 Acyl-carrier protein [chloroplast]
   Genes: unknown gene